One subsystem of Lactobacillus acidophilus strain ATCC 53544 (Tjmoutinho/Lactobacillus), a genome-scale metabolic model of Lactobacillus acidophilus: 7 reactions and 4 genes.
The model file names no subsystems; reactions are grouped by the subsystem or pathway that their identifiers have in BiGG, VMH, KEGG or MetaCyc, so a group may be only a fragment of its pathway.

1. UDP-N-acetylmuramoyl-L-alanyl-D-glutamate:L-lysine gamma-ligase (ADP-forming), EC 6.3.2.7
   ATP + L-Lysine + UDP-N-acetylmuramoyl-L-alanyl-D-glutamate <-> ADP + Phosphate + H+ + UDP-N-acetylmuramoyl-L-alanyl-D-glutamyl-L-lysine  (cytosol)
   Genes: 1579__SBML_DOTQSBML_DOT__peg_._1794

2. Undecaprenyl-diphosphate phosphohydrolase, EC 3.6.1.27
   H2O + Bactoprenyl diphosphate -> Phosphate + 2 H+ + Undecaprenylphosphate  (cytosol)

3. UDPMurAc(oyl-L-Ala-D-gamma-Glu-L-Lys-D-Ala-D-Ala):undecaprenyl-phosphate phospho-N-acetylmuramoyl-pentapeptide-transferase, EC 2.7.8.13
   Undecaprenylphosphate + UDPMurAc(oyl-L-Ala-D-gamma-Glu-L-Lys-D-Ala-D-Ala) <-> UMP + MurAc(oyl-L-Ala-D-gamma-Glu-L-Lys-D-Ala-D-Ala)-diphospho- undecaprenol  (cytosol)
   Genes: 1579__SBML_DOTQSBML_DOT__peg_._1111

4. UDP-N-acetylmuramoyl-L-alanyl-gamma-D-glutamyl-meso-2,6-diaminopimeloyl-D-alanyl-D-alanine:undecaprenyl-phosphate phospho-N-acetylmuramoyl-pentapeptide-transferase, EC 2.7.8.13
   Undecaprenylphosphate + UDP-N-acetylmuramoyl-L-alanyl-D-glutamyl-6-carboxy-L-lysyl-D-alanyl- D-alanine <-> UMP + Undecaprenyl-diphospho-N-acetylmuramoyl-L-alanyl-D-glutamyl-meso-2-6-diaminopimeloyl-D-alanyl-D-alanine  (cytosol)
   Genes: 1579__SBML_DOTQSBML_DOT__peg_._1111

5. UDP-N-acetyl-D-glucosamine:undecaprenyl-diphospho-N-acetylmuramoyl-L-alanyl-gamma-D-glutamyl-meso-2,6-diaminopimeloyl-D-alanyl-D-alanine 4-beta-N-acetylglucosaminlytransferase, EC 2.4.1.227
   UDP-N-acetylglucosamine + Undecaprenyl-diphospho-N-acetylmuramoyl-L-alanyl-D-glutamyl-meso-2-6-diaminopimeloyl-D-alanyl-D-alanine <-> UDP + Undecaprenyl-diphospho-N-acetylmuramoyl--N-acetylglucosamine-L-ala-D-glu-meso-2-6-diaminopimeloyl-D-ala-D-ala  (cytosol)
   Genes: 1579__SBML_DOTQSBML_DOT__peg_._1113

6. UDP-N-acetyl-D-glucosamine:N-acetyl-alpha-D-muramyl(oyl-L-Ala-gamma-D-Glu-L-Lys-D-Ala-D-Ala)-diphosphoundecaprenol 4-beta-N-acetylglucosaminlytransferase, EC 2.4.1.227
   UDP-N-acetylglucosamine + MurAc(oyl-L-Ala-D-gamma-Glu-L-Lys-D-Ala-D-Ala)-diphospho- undecaprenol <-> UDP + Undecaprenyl-diphospho-N-acetylmuramoyl-(N-acetylglucosamine)-L-alanyl-gamma-D-glutamyl-L-lysyl-D-alanyl-D-alanine  (cytosol)
   Genes: 1579__SBML_DOTQSBML_DOT__peg_._1113

7. Undecaprenyl-diphospho-N-acetylmuramoyl-(N-acetylglucosamine)-L-alanyl-gamma-D-glutamyl-L-lysyl-D-alanyl-D-alanine:ammonia ligase (ADP-forming), EC 6.3.5.-
   ATP + NH3 + Undecaprenyl-diphospho-N-acetylmuramoyl-(N-acetylglucosamine)-L-alanyl-gamma-D-glutamyl-L-lysyl-D-alanyl-D-alanine -> ADP + Phosphate + H+ + Undecaprenyl-diphospho-N-acetylmuramoyl-(N-acetylglucosamine)-L-alanyl-D-isoglutaminyl-L-lysyl-D-alanyl-D-alanine  (cytosol)
   Genes: 1579__SBML_DOTQSBML_DOT__peg_._1788

Genes: 1579__SBML_DOTQSBML_DOT__peg_._1113, 1579__SBML_DOTQSBML_DOT__peg_._1111, 1579__SBML_DOTQSBML_DOT__peg_._1794, 1579__SBML_DOTQSBML_DOT__peg_._1788

Subsystem: Peptidoglycan biosynthesis